D3R19 (sirno/niche_expansion_data): Histidine metabolism
Organism: an organism or community that the file does not name
14 reactions and 13 genes.
The model file names no subsystems; reactions are grouped by the subsystem or pathway that their identifiers have in BiGG, VMH, KEGG or MetaCyc, so a group may be only a fragment of its pathway.

- ATP + Alpha-D-Ribose 5-phosphate <=> AMP + H+ + 5-Phospho-alpha-D-ribose 1-diphosphate in the cytosol. Phosphoribosylpyrophosphate synthetase (EC 2.7.6.1), encoded by SEED_fig_6666666_289145_peg_3313.
- ATP + 5-Phospho-alpha-D-ribose 1-diphosphate => Diphosphate + 1-(5-Phosphoribosyl)-ATP in the cytosol. ATP phosphoribosyltransferase (EC 2.4.2.17), encoded by SEED_fig_6666666_289145_peg_2227.
- H2O + 1-(5-Phosphoribosyl)-ATP => H+ + Diphosphate + 1-(5-Phosphoribosyl)-AMP in the cytosol. Phosphoribosyl-ATP pyrophosphatase (EC 3.6.1.31), encoded by SEED_fig_6666666_289145_peg_2220 or SEED_fig_6666666_289145_peg_2226.
- H2O + 1-(5-Phosphoribosyl)-AMP => 1-(5-Phosphoribosyl)-5-[(5-phosphoribosylamino)methylideneamino]imidazole-4-carboxamide in the cytosol. Phosphoribosyl-AMP cyclohydrolase (EC 3.5.4.19), encoded by SEED_fig_6666666_289145_peg_2220 or SEED_fig_6666666_289145_peg_2226.
- 1-(5-Phosphoribosyl)-5-[(5-phosphoribosylamino)methylideneamino]imidazole-4-carboxamide <=> 5-[(5-phospho-1-deoxyribulos-1-ylamino)methylideneamino]-1-(5-phosphoribosyl)imidazole-4-carboxamide in the cytosol. 1-(5-phosphoribosyl)-5-[(5-phosphoribosylamino)methylideneamino)imidazole-4-carboxamide isomerase (EC 5.3.1.16), encoded by SEED_fig_6666666_289145_peg_2222.
- L-Glutamine + 5-[(5-phospho-1-deoxyribulos-1-ylamino)methylideneamino]-1-(5-phosphoribosyl)imidazole-4-carboxamide => 5-Amino-1-(5-Phospho-D-ribosyl)imidazole-4-carboxamide + D-erythro-1-(Imidazol-4-yl)glycerol 3-phosphate + L-Glutamate + H+ in the cytosol. Imidazole-glycerol-3-phosphate synthase (EC 4.1.3.-), encoded by SEED_fig_6666666_289145_peg_2221 or SEED_fig_6666666_289145_peg_2223.
- D-erythro-1-(Imidazol-4-yl)glycerol 3-phosphate => H2O + 3-(Imidazol-4-yl)-2-oxopropyl phosphate in the cytosol. Imidazoleglycerol-phosphate dehydratase (EC 4.2.1.19), encoded by SEED_fig_6666666_289145_peg_2224.
- L-Glutamate + 3-(Imidazol-4-yl)-2-oxopropyl phosphate => 2-Oxoglutarate + L-Histidinol phosphate in the cytosol. Histidinol-phosphate transaminase (EC 2.6.1.9), encoded by SEED_fig_6666666_289145_peg_2225.
- H2O + L-Histidinol phosphate => L-Histidinol + Phosphate in the cytosol. Histidinol-phosphatase (EC 3.1.3.15), encoded by SEED_fig_6666666_289145_peg_2224.
- H2O + L-Histidinol + 2 NAD+ => 3 H+ + L-Histidine + 2 NADH in the cytosol. Histidinol dehydrogenase (EC 1.1.1.23), encoded by SEED_fig_6666666_289145_peg_2226.
- L-Histidine => Ammonium + Urocanate in the cytosol. Histidase r (EC 4.3.1.3), encoded by SEED_fig_6666666_289145_peg_2952.
- H2O + Urocanate => 4-Imidazolone-5-propanoate in the cytosol. Urocanase (EC 4.2.1.49), encoded by SEED_fig_6666666_289145_peg_139.
- H2O + 4-Imidazolone-5-propanoate => H+ + N-Formimidoyl-L-glutamate in the cytosol. Imidazolonepropionase (EC 3.5.2.7), encoded by SEED_fig_6666666_289145_peg_2907.
- H+ + H2O + N-Formimidoyl-L-glutamate => L-Glutamate + Formamide in the cytosol. Formimidoylglutamase (EC 3.5.3.8), encoded by SEED_fig_6666666_289145_peg_2909.